A KEGG organism pathway
Organism: Sporosarcina sp. ANT_H38 (Prokaryotes > Bacteria > Bacilli > Sporosarcina)
Genes are placed on KEGG's reference pathway by orthology. The organism may not use every step.
Only part of this genome's gene assignments is listed here.

Reactions:
D-Ribose 5-phosphate + D-Glyceraldehyde 3-phosphate + L-Glutamine => Pyridoxal phosphate. D-Ribose 5-phosphate + D-Glyceraldehyde 3-phosphate + L-Glutamine <=> Pyridoxal phosphate + L-Glutamate + 3 H2O + Orthophosphate (R10089, EC 4.3.3.6). Catalysed by pyridoxal 5'-phosphate synthase pdxS subunit: pdxS (GGGNBK_01385).
O-Phospho-4-hydroxy-L-threonine => 4-Hydroxy-L-threonine. O-Phospho-4-hydroxy-L-threonine + H2O <=> 4-Hydroxy-L-threonine + Orthophosphate (R05086, EC 4.2.3.1). Catalysed by threonine synthase: thrC (GGGNBK_01440).
Pyridoxal => Pyridoxal phosphate. ATP + Pyridoxal <=> ADP + Pyridoxal phosphate (R00174, EC 2.7.1.35). Catalysed by pyridoxine kinase: thiD (GGGNBK_03445).
Pyridoxine => Pyridoxine phosphate. ATP + Pyridoxine <=> ADP + Pyridoxine phosphate (R01909, EC 2.7.1.35). Catalysed by pyridoxine kinase: thiD.
Pyridoxamine => Pyridoxamine phosphate. ATP + Pyridoxamine <=> ADP + Pyridoxamine phosphate (R02493, EC 2.7.1.35). Catalysed by pyridoxine kinase: thiD.

The pathway described above: Vitamin B6 metabolism - Sporosarcina sp. ANT_H38
KEGG pathway spoh00750
Class: Metabolism > Metabolism of cofactors and vitamins
